iEC1364_W_unique_geranyl (ivanmm25/FLYCOP_tools): Alternate Carbon Metabolism
Organism: an organism or community that the file does not name
199 reactions and 175 genes.
The model file names no subsystems; reactions are grouped by the subsystem or pathway that their identifiers have in BiGG, VMH, KEGG or MetaCyc, so a group may be only a fragment of its pathway.

1. Arabinose-5-phosphate isomerase, EC 5.3.1.13
   D-Ribulose 5-phosphate <-> D-Arabinose 5-phosphate  (cytosol)
   Genes: ECW_m3469 or ECW_m2907

2. N-acetylmuramate 6-phosphate hydrolase, EC 4.2.1.126
   H2O + N-acetylmuramate 6-phosphate -> N-Acetyl-D-glucosamine 6-phosphate + D-Lactate  (cytosol)
   Genes: ECW_m2656

3. N-acetylglucosamine-6-phosphate deacetylase, EC 3.5.1.25
   H2O + N-Acetyl-D-glucosamine 6-phosphate -> Acetate + D-Glucosamine 6-phosphate  (cytosol)
   Genes: ECW_m0728

4. Glucosamine-6-phosphate deaminase, EC 3.5.99.6
   H2O + D-Glucosamine 6-phosphate -> Ammonium + D-Fructose 6-phosphate  (cytosol)
   Genes: ECW_m0729

5. D-fructose 6-phosphate phosphatase
   H2O + D-Fructose 6-phosphate -> Phosphate + D-Fructose  (cytosol)
   Genes: ECW_m0880

6. Hexokinase (D-fructose:ATP), EC 2.7.1.1, 2.7.1.4
   ATP + D-Fructose -> ADP + H+ + D-Fructose 6-phosphate  (cytosol)
   Genes: ECW_m0464

7. Mannitol-1-phosphate 5-dehydrogenase, EC 1.1.1.17
   NAD+ + D-Mannitol 1-phosphate <-> NADH + H+ + D-Fructose 6-phosphate  (cytosol)
   Genes: ECW_m3876

8. Mannose-6-phosphate isomerase, EC 5.3.1.8
   D-Mannose 6-phosphate <-> D-Fructose 6-phosphate  (cytosol)
   Genes: ECW_m1778

9. Sorbitol-6-phosphate dehydrogenase, EC 1.1.1.140
   NAD+ + D-Sorbitol 6-phosphate <-> NADH + H+ + D-Fructose 6-phosphate  (cytosol)
   Genes: ECW_m2904

10. Xylose isomerase, EC 5.3.1.5
   D-Glucose <-> D-Fructose  (cytosol)
   Genes: ECW_m3839

11. N-acetylmannosamine 6-phosphate epimerase, EC 5.1.3.9
   N-Acetyl-D-mannosamine 6-phosphate <-> N-Acetyl-D-glucosamine 6-phosphate  (cytosol)
   Genes: ECW_m3490

12. N-Acetylneuraminate lyase, EC 4.1.3.3
   N-Acetylneuraminate -> Pyruvate + N-Acetyl-D-mannosamine  (cytosol)
   Genes: ECW_m3492

13. N-acetyl-D-mannosamine kinase, EC 2.7.1.60
   ATP + N-Acetyl-D-mannosamine -> ADP + H+ + N-Acetyl-D-mannosamine 6-phosphate  (cytosol)
   Genes: ECW_m3489

14. 2-dehydro-3-deoxy-6-phosphogalactonate aldolase, EC 4.1.2.21, 4.1.2.55
   2-Dehydro-3-deoxy-D-galactonate 6-phosphate <-> Pyruvate + Glyceraldehyde 3-phosphate  (cytosol)
   Genes: ECW_m3992

15. Tagatose-bisphosphate aldolase, EC 4.1.2.40
   D-Tagatose 1,6-biphosphate <-> Glyceraldehyde 3-phosphate + Dihydroxyacetone phosphate  (cytosol)
   Genes: (ECW_m3400 and ECW_m3407) or (ECW_m2296 and ECW_m2297)

16. L-fuculose 1-phosphate aldolase, EC 4.1.2.17
   L-Fuculose 1-phosphate <-> Dihydroxyacetone phosphate + L-Lactaldehyde  (cytosol)
   Genes: ECW_m2940 or ECW_m3010

17. Glycerol-3-phosphate dehydrogenase (NADP), EC 1.1.1.94
   NADP+ + Glycerol 3-phosphate <-> H+ + NADPH + Dihydroxyacetone phosphate  (cytosol)
   Genes: ECW_m3887

18. Rhamnulose-1-phosphate aldolase, EC 4.1.2.19
   L-Rhamnulose 1-phosphate <-> Dihydroxyacetone phosphate + L-Lactaldehyde  (cytosol)
   Genes: ECW_m4211

19. Lactaldehyde dehydrogenase, EC 1.2.1.22
   H2O + NAD+ + L-Lactaldehyde -> NADH + 2 H+ + L-Lactate  (cytosol)
   Genes: ECW_m1544

20. Lacaldehyde reductase (S-propane-1,2-diol forming), EC 1.1.1.77
   NADH + H+ + L-Lactaldehyde <-> NAD+ + (S)-Propane-1,2-diol  (cytosol)
   Genes: ECW_m3009

21. Methylisocitrate lyase, EC 4.1.3.30
   Methylisocitrate <-> Pyruvate + Succinate  (cytosol)
   Genes: ECW_m0410

22. Propanoyl-CoA: succinate CoA-transferase, EC 2.8.3.1
   Propanoyl-CoA + Succinate -> Succinyl-CoA + Propionate (n-C3:0)  (cytosol)
   Genes: ECW_m3175

23. Acetate-CoA ligase (ADP-forming), EC 6.2.1.13
   ATP + CoA + Propionate (n-C3:0) -> ADP + Phosphate + Propanoyl-CoA  (cytosol)
   Genes: ECW_m4435

24. 2-methylcitrate synthase, EC 2.3.3.5
   H2O + Propanoyl-CoA + Oxaloacetate -> H+ + CoA + 2-Methylcitrate  (cytosol)
   Genes: ECW_m0411

25. 2-methylcitrate dehydratase, EC 4.2.1.79
   2-Methylcitrate -> H2O + Cis-2-Methylaconitate  (cytosol)
   Genes: ECW_m0412

26. 2-methylisocitrate dehydratase, EC 4.2.1.99
   H2O + Cis-2-Methylaconitate <-> Methylisocitrate  (cytosol)
   Genes: ECW_m0115

27. 2-methylisocitrate dehydratase, EC 4.2.1.99
   H2O + Cis-2-Methylaconitate -> Methylisocitrate  (cytosol)
   Genes: ECW_m0115

28. Phosphate acetyltransferase, EC 2.3.1.222, 2.3.1.8
   Phosphate + Propanoyl-CoA -> CoA + Propanoyl phosphate  (cytosol)
   Genes: ECW_m2486

29. Propionate kinase, EC 2.7.2.15
   ADP + Propanoyl phosphate <-> ATP + Propionate (n-C3:0)  (cytosol)
   Genes: ECW_m3384

30. Methylmalonyl-CoA mutase
   Succinyl-CoA -> (S)-Methylmalonyl-CoA  (cytosol)
   Genes: ECW_m3172

31. Methylmalonyl-CoA decarboxylase, EC 4.1.1.41, 4.1.1.9
   H+ + (S)-Methylmalonyl-CoA -> Propanoyl-CoA + CO2  (cytosol)
   Genes: ECW_m3174

32. Methylmalonyl-CoA epimerase, EC 5.1.99.1
   (R)-Methylmalonyl-CoA <-> (S)-Methylmalonyl-CoA  (cytosol)

33. Methylmalonyl-CoA mutase, EC 5.4.99.2
   Succinyl-CoA -> (R)-Methylmalonyl-CoA  (cytosol)
   Genes: ECW_m3172

34. Alpha-amylase
   1,4-alpha-D-glucan -> Maltohexaose  (cytosol)
   Genes: ECW_m2101

35. Amylomaltase (maltohexaose), EC 2.4.1.25
   Maltohexaose + Maltose -> D-Glucose + Maltoheptaose  (cytosol)
   Genes: ECW_m3674

36. D-glucose O-acetyltransferase, EC 2.3.1.79
   Acetyl-CoA + D-Glucose <-> CoA + 6-Acetyl-D-glucose  (cytosol)
   Genes: ECW_m0531

37. Maltodextrin glucosidase (maltoheptaose), EC 3.2.1.20
   H2O + Maltoheptaose -> Maltohexaose + D-Glucose  (cytosol)
   Genes: ECW_m0472

38. Maltodextrin glucosidase (maltohexaose), EC 3.2.1.20
   H2O + Maltohexaose -> D-Glucose + Maltopentaose  (cytosol)
   Genes: ECW_m0472

39. Amylomaltase (maltopentaose), EC 2.4.1.25
   Maltose + Maltopentaose -> Maltohexaose + D-Glucose  (cytosol)
   Genes: ECW_m3674

40. Maltodextrin phosphorylase (maltohexaose), EC 2.4.1.1
   Phosphate + Maltohexaose <-> Maltopentaose + D-Glucose 1-phosphate  (cytosol)
   Genes: ECW_m3675

41. Maltodextrin phosphorylase (maltopentaose), EC 2.4.1.1
   Phosphate + Maltopentaose <-> Maltotetraose + D-Glucose 1-phosphate  (cytosol)
   Genes: ECW_m3675

42. Maltodextrin phosphorylase (maltoheptaose), EC 2.4.1.1
   Phosphate + Maltoheptaose <-> Maltohexaose + D-Glucose 1-phosphate  (cytosol)
   Genes: ECW_m3675

43. Phosphoglucomutase, EC 5.4.2.2, 5.4.2.5, 5.4.2.8
   D-Glucose 1-phosphate <-> D-Glucose 6-phosphate  (cytosol)
   Genes: ECW_m2889 or ECW_m0741

44. Fructoselysine phosphate deglycase
   H2O + Fructoselysine Phosphate <-> L-Lysine + D-Glucose 6-phosphate  (cytosol)
   Genes: ECW_m3627

45. Alpha,alpha-trehalose-phosphate synthase (UDP-forming), EC 2.4.1.15
   D-Glucose 6-phosphate + UDPglucose -> H+ + UDP + Alpha,alpha'-Trehalose 6-phosphate  (cytosol)
   Genes: ECW_m2071

46. Trehalose-6-phosphate hydrolase, EC 3.2.1.122, 3.2.1.93
   H2O + Alpha,alpha'-Trehalose 6-phosphate -> D-Glucose 6-phosphate + D-Glucose  (cytosol)
   Genes: ECW_m4600

47. Trehalose-phosphatase, EC 3.1.3.12
   H2O + Alpha,alpha'-Trehalose 6-phosphate -> Phosphate + Trehalose  (cytosol)
   Genes: ECW_m2072

48. Alpha,alpha-trehalase, EC 3.2.1.28
   H2O + Trehalose -> 2 D-Glucose  (cytosol)
   Genes: ECW_m3782

49. UDPglucose--hexose-1-phosphate uridylyltransferase, EC 2.7.7.12
   Alpha-D-Galactose 1-phosphate + UDPglucose <-> D-Glucose 1-phosphate + UDPgalactose  (cytosol)
   Genes: ECW_m0813

50. UDPglucose 4-epimerase, EC 5.1.3.2
   UDPglucose <-> UDPgalactose  (cytosol)
   Genes: ECW_m0814

51. Amylomaltase (maltotetraose), EC 2.4.1.25
   Maltose + Maltotetraose -> D-Glucose + Maltopentaose  (cytosol)
   Genes: ECW_m3674

52. Maltodextrin glucosidase (maltopentaose), EC 3.2.1.20, 3.2.1.74
   H2O + Maltopentaose -> Maltotetraose + D-Glucose  (cytosol)
   Genes: ECW_m0472

53. Maltodextrin glucosidase (maltotetraose)
   H2O + Maltotetraose -> Maltotriose + D-Glucose  (cytosol)
   Genes: ECW_m0472

54. Amylomaltase (maltotriose), EC 2.4.1.25
   Maltose + Maltotriose -> Maltotetraose + D-Glucose  (cytosol)
   Genes: ECW_m3674

55. Maltodextrin glucosidase (maltotriose), EC 3.2.1.20
   H2O + Maltotriose -> Maltose + D-Glucose  (cytosol)
   Genes: ECW_m0472

56. Maltose O-acetyltransferase, EC 2.3.1.79
   Acetyl-CoA + Maltose <-> CoA + Acetyl-maltose  (cytosol)
   Genes: ECW_m0531

57. Alpha-amylase (periplasm)
   1,4-alpha-D-glucan -> Maltohexaose  (periplasm)
   Genes: ECW_m3845

58. Arbutin 6-phosphate glucohydrolase, EC 3.2.1.86
   H2O + Arbutin 6-phosphate -> D-Glucose 6-phosphate + Hydroquinone  (cytosol)
   Genes: ECW_m3154

59. Adenosine hydrolase, EC 3.2.2.1, 3.2.2.7, 3.2.2.8
   H2O + Adenosine -> D-Ribose + Adenine  (cytosol)
   Genes: ECW_m0029

60. Altronate hydrolase, EC 4.2.1.7
   D-Altronate -> H2O + 2-Dehydro-3-deoxy-D-gluconate  (cytosol)
   Genes: ECW_m3358

61. 2-dehydro-3-deoxygluconokinase, EC 2.7.1.178, 2.7.1.45
   ATP + 2-Dehydro-3-deoxy-D-gluconate -> ADP + H+ + 2-Dehydro-3-deoxy-D-gluconate 6-phosphate  (cytosol)
   Genes: ECW_m3789

62. 3-hydroxycinnamate hydroxylase, EC 1.14.13.127
   NADH + H+ + O2 + 3-hydroxycinnamic acid -> H2O + NAD+ + 2,3-dihydroxicinnamic acid  (cytosol)
   Genes: ECW_m0425

63. 2,3-dihydroxycinnamate 1,2-dioxygenase, EC 1.13.11.16
   O2 + 2,3-dihydroxicinnamic acid -> H+ + 2-hydroxy-6-ketononatrienedioate  (cytosol)
   Genes: ECW_m0426

64. 2-hydroxy-6-ketononotrienedioate hydrolase, EC 3.7.1.14
   H2O + 2-hydroxy-6-ketononatrienedioate -> H+ + Fumarate + 2-Oxopent-4-enoate  (cytosol)
   Genes: ECW_m0427

65. 2-oxopent-4-enoate hydratase, EC 4.2.1.80
   H2O + 2-Oxopent-4-enoate -> 4-Hydroxy-2-oxopentanoate  (cytosol)
   Genes: ECW_m0428

66. 4-hydroxy-2-oxopentanoate aldolase, EC 4.1.2, 4.1.2.n4, 4.1.3.39
   4-Hydroxy-2-oxopentanoate -> Acetaldehyde + Pyruvate  (cytosol)
   Genes: ECW_m0430

67. Aldehyde dehydrogenase (acetaldehyde, NAD), EC 1.2.1.3, 1.2.1.5
   H2O + NAD+ + Acetaldehyde -> NADH + 2 H+ + Acetate  (cytosol)
   Genes: ECW_m1396

68. Aldehyde dehydrogenase (acetaldehyde, NADP), EC 1.2.1.-, 1.2.1.4, 1.2.1.5
   H2O + NADP+ + Acetaldehyde -> 2 H+ + NADPH + Acetate  (cytosol)
   Genes: ECW_m3863

69. 3-(3-hydroxy-phenyl)propionate hydroxylase, EC 1.14.13.127
   NADH + H+ + O2 + 3-(3-hydroxy-phenyl)propionate -> H2O + NAD+ + 3-(2,3-Dihydroxyphenyl)propanoate  (cytosol)
   Genes: ECW_m0425

70. 2,3-dihydroxypheylpropionate 1,2-dioxygenase, EC 1.13.11.16
   O2 + 3-(2,3-Dihydroxyphenyl)propanoate -> H+ + 2-Hydroxy-6-oxonona-2,4-diene-1,9-dioate  (cytosol)
   Genes: ECW_m0426

71. 2-hydroxy-6-ketonona-2,4-dienedioic acid hydrolase, EC 3.7.1.14
   H2O + 2-Hydroxy-6-oxonona-2,4-diene-1,9-dioate -> H+ + Succinate + 2-Oxopent-4-enoate  (cytosol)
   Genes: ECW_m0427

72. Alcohol dehydrogenase (glycerol), EC 1.1.1.21, 1.1.1.72
   NADH + H+ + D-Glyceraldehyde <-> NAD+ + Glycerol  (cytosol)
   Genes: ECW_m0434

73. Glycerol dehydrogenase, EC 1.1.1.6
   NAD+ + Glycerol -> NADH + H+ + Dihydroxyacetone  (cytosol)
   Genes: ECW_m4302

74. Dihydroxyacetone phosphotransferase, EC 2.7.1.121
   Phosphoenolpyruvate + Dihydroxyacetone -> Pyruvate + Dihydroxyacetone phosphate  (cytosol)
   Genes: ECW_m1286 and ECW_m1285 and ECW_m1284 and ECW_m2644 and ECW_m2645

75. Glycerol kinase, EC 2.7.1.30
   ATP + Glycerol -> ADP + H+ + Glycerol 3-phosphate  (cytosol)
   Genes: ECW_m4278

76. Glycerol-3-phosphatase, EC 3.1.3.2, 3.1.3.21
   H2O + Glycerol 3-phosphate -> Phosphate + Glycerol  (cytosol)
   Genes: ECW_m0880

77. Aldehyde dehydrogenase (phenylacetaldehyde, NAD), EC 1.2.1.39, 1.2.1.5
   H2O + NAD+ + Phenylacetaldehyde <-> NADH + 2 H+ + Phenylacetic acid  (cytosol)
   Genes: ECW_m1519

78. Phenylacetate-CoA ligase, EC 6.2.1.30
   ATP + CoA + Phenylacetic acid -> Diphosphate + AMP + Phenylacetyl-CoA  (cytosol)
   Genes: ECW_m1532

79. Ring 1,2-phenylacetyl-CoA epoxidase (NADPH)
   H+ + NADPH + O2 + Phenylacetyl-CoA -> H2O + NADP+ + Ring 1,2-epoxyphenylacetyl-CoA  (cytosol)
   Genes: ECW_m1522 and ECW_m1523 and ECW_m1524 and ECW_m1525 and ECW_m1526

80. Ring 1,2-epoxyphenylacetyl-CoA isomerase (oxepin-CoA forming)
   Ring 1,2-epoxyphenylacetyl-CoA <-> 2-oxepin-2(3H)-ylideneacetyl-CoA  (cytosol)
   Genes: ECW_m1528

81. Oxepin-CoA hydrolase/ 3-oxo-5,6-dehydrosuberyl-CoA semialdehyde dehydrogenase (NADP+)
   2 H2O + NADP+ + 2-oxepin-2(3H)-ylideneacetyl-CoA -> 2 H+ + NADPH + 3-oxo-5,6-dehydrosuberyl-CoA  (cytosol)
   Genes: ECW_m1521

82. 3-oxo-5,6-dehydrosuberyl-CoA thiolase, EC 2.3.1.223
   CoA + 3-oxo-5,6-dehydrosuberyl-CoA -> Acetyl-CoA + 2,3-dehydroadipyl-CoA  (cytosol)
   Genes: ECW_m1528 and ECW_m1531

83. 2,3-dehydroadipyl-CoA hydratase, EC 4.2.1.17
   H2O + 2,3-dehydroadipyl-CoA <-> (3S)-3-Hydroxyadipyl-CoA  (cytosol)
   Genes: ECW_m1527

84. 3-hydroxyadipyl-CoA dehydrogenase (NAD+), EC 1.1.1.157, 1.1.1.35
   NAD+ + (3S)-3-Hydroxyadipyl-CoA <-> NADH + H+ + 3-Oxoadipyl-CoA  (cytosol)
   Genes: ECW_m1529

85. Aldehyde dehydrogenase (propanal, NADP)
   H2O + NADP+ + Propanal -> 2 H+ + NADPH + Propionate (n-C3:0)  (cytosol)
   Genes: ECW_m3863

86. Aldehyde dehydrogenase (butanal, NAD)
   H2O + NAD+ + Butanal -> NADH + 2 H+ + Butyrate (n-C4:0)  (cytosol)

87. Allose 6-phosphate isomerase, EC 5.3.1.6
   D-Allose 6-phosphate <-> Allulose 6-phosphate  (cytosol)
   Genes: ECW_m4451

88. Allantoate amidohydrolase, EC 3.5.3.9
   2 H2O + 2 H+ + Allantoate -> 2 Ammonium + CO2 + (-)-Ureidoglycolate  (cytosol)
   Genes: ECW_m0587

89. Ureidoglycolate dehydrogenase, EC 1.1.1.154, 1.1.1.350
   NAD+ + (-)-Ureidoglycolate -> NADH + H+ + Oxalureate  (cytosol)
   Genes: ECW_m0588

90. L-arabinose isomerase, EC 5.3.1.4, 5.3.1.5
   L-Arabinose <-> L-Ribulose  (cytosol)
   Genes: ECW_m0060

91. L-ribulokinase (L-ribulose), EC 2.7.1.16
   ATP + L-Ribulose -> ADP + H+ + L-Ribulose 5-phosphate  (cytosol)
   Genes: ECW_m0061

92. L-ribulose-phosphate 4-epimerase, EC 5.1.3.4
   L-Ribulose 5-phosphate <-> D-Xylulose 5-phosphate  (cytosol)
   Genes: ECW_m4560 or ECW_m3857 or ECW_m0059

93. L-ascorbate 6-phosphate lactonase, EC 3.1.1, 3.1.1.-
   H2O + L-ascorbate-6-phosphate -> H+ + 3-keto-L-gulonate-6-phosphate  (cytosol)
   Genes: ECW_m4554

94. 3-keto-L-gulonate 6-phosphate decarboxylase, EC 4.1.1.85
   H+ + 3-keto-L-gulonate-6-phosphate -> CO2 + L-Xylulose 5-phosphate  (cytosol)
   Genes: ECW_m4558 or ECW_m3855

95. L-xylulose 5-phosphate 3-epimerase, EC 5.-.-.-, 5.1.3.22
   L-Xylulose 5-phosphate -> L-Ribulose 5-phosphate  (cytosol)
   Genes: ECW_m4559

96. Cinnamate dioxygenase, EC 1.14.12.19
   NADH + H+ + O2 + Trans-Cinnamate -> NAD+ + Cis-3-(3-carboxyethenyl)-3,5-cyclohexadiene-1,2-diol  (cytosol)
   Genes: ECW_m2764 and ECW_m2765 and ECW_m2766 and ECW_m2768

97. 2,3-dihydroxycinnamate dehydrogenase, EC 1.3.1.87
   NAD+ + Cis-3-(3-carboxyethenyl)-3,5-cyclohexadiene-1,2-diol -> NADH + H+ + 2,3-dihydroxicinnamic acid  (cytosol)
   Genes: ECW_m2767

98. Cytidine hydrolase, EC 3.2.2.3, 3.2.2.8
   H2O + Cytidine -> D-Ribose + Cytosine  (cytosol)
   Genes: ECW_m2363 or ECW_m0705 or ECW_m0029

99. 2,3-diaminopropionate amonnia lyase, EC 4.3.1.15
   H2O + 2,3-diaminopropionate -> 2 Ammonium + Pyruvate  (cytosol)
   Genes: ECW_m3124

100. Diacetylchitobiose-6-phosphate hydrolase
   H2O + Diacetylchitobiose-6-phosphate -> N-Acetyl-D-glucosamine 6-phosphate + N-Acetyl-D-glucosamine  (cytosol)
   Genes: ECW_m1903

101. Dihydropteridine reductase, EC 1.5.1.34
   3 H+ + NADPH + 6,7-Dihydropteridine -> NADP+ + 5,6,7,8-tetrahydropteridine  (cytosol)
   Genes: ECW_m0630 Closed in the default model.

102. Dihydropteridine reductase (NADH), EC 1.5.1.34
   NADH + 3 H+ + 6,7-Dihydropteridine -> NAD+ + 5,6,7,8-tetrahydropteridine  (cytosol)
   Genes: ECW_m0630 Closed in the default model.

103. 2,5-diketo-D-gluconate reductase
   H+ + NADPH + 2,5-diketo-D-gluconate -> NADP+ + 2-Dehydro-L-gulonate  (cytosol)
   Genes: ECW_m0204 or ECW_m3283

104. 2-Dehydro-L-gulonate reductase to gluconate (NADH)
   NADH + H+ + 2-Dehydro-L-gulonate -> NAD+ + D-Gluconate  (cytosol)
   Genes: ECW_m3825

105. 5-dehydro-D-gluconate reductase, EC 1.1.1, 1.1.1.69
   H+ + NADPH + 5-Dehydro-D-gluconate <-> NADP+ + D-Gluconate  (cytosol)
   Genes: ECW_m4626

106. Gluconokinase, EC 2.7.1.12
   ATP + D-Gluconate -> ADP + H+ + 6-Phospho-D-gluconate  (cytosol)
   Genes: ECW_m4628 or ECW_m3696

107. 2-Dehydro-L-gulonate reductase to gluconate (NADPH)
   H+ + NADPH + 2-Dehydro-L-gulonate -> NADP+ + D-Gluconate  (cytosol)
   Genes: ECW_m3825

108. 2-dehydro-L-gulonate reductase (NADH)
   NADH + H+ + 2-Dehydro-L-gulonate -> NAD+ + L-Idonate  (cytosol)
   Genes: ECW_m3825

109. L-idonate 5-dehydrogenase, EC 1.1.1.264, 1.1.1.366
   NADH + H+ + 5-Dehydro-D-gluconate <-> NAD+ + L-Idonate  (cytosol)
   Genes: ECW_m4627

110. 2-dehydro-L-gulonate reductase (NADPH)
   H+ + NADPH + 2-Dehydro-L-gulonate -> NADP+ + L-Idonate  (cytosol)
   Genes: ECW_m3825

111. 2,5-diketo-D-gluconate reductase (NADH)
   NADH + H+ + 2,5-diketo-D-gluconate -> NAD+ + 5-Dehydro-D-gluconate  (cytosol)
   Genes: ECW_m3825

112. L-indonate 5-dehydrogenase (NADP), EC 1.1.1.264
   H+ + NADPH + 5-Dehydro-D-gluconate -> NADP+ + L-Idonate  (cytosol)
   Genes: ECW_m4627

113. 2,5-diketo-D-gluconate reductase (NADPH), EC 1.1.1, 1.1.1.215
   H+ + NADPH + 2,5-diketo-D-gluconate -> NADP+ + 5-Dehydro-D-gluconate  (cytosol)
   Genes: ECW_m3825

114. D(-)-tartrate dehydratase, EC 4.2.1.81
   D-tartrate -> H2O + Oxaloacetate  (cytosol)
   Genes: ECW_m4482

115. 2,3 dioxo-L-gulonate reductase, EC 1.1.1.130
   NADH + H+ + 2,3-Dioxo-L-gulonate -> NAD+ + 3-Dehydro-L-gulonate  (cytosol)
   Genes: ECW_m3849

116. 3-keto-L-gulonate kinase, EC 2.7.1.53
   ATP + 3-Dehydro-L-gulonate -> ADP + H+ + 3-keto-L-gulonate-6-phosphate  (cytosol)
   Genes: ECW_m3854

117. L-fucose isomerase, EC 5.3.1.3
   L-Fucose <-> L-fuculose  (cytosol)
   Genes: ECW_m3012

118. L-fuculokinase, EC 2.7.1.51
   ATP + L-fuculose -> ADP + H+ + L-Fuculose 1-phosphate  (cytosol)
   Genes: ECW_m3013

119. Beta-fructofuranosidase, EC 3.2.1.26
   H2O + Sucrose 6-phosphate -> D-Glucose 6-phosphate + D-Fructose  (cytosol)

120. Glycerol-2-phosphate phosphatase, EC 3.1.3.19
   H2O + Glycerol 2-phosphate -> Phosphate + Glycerol  (cytosol)
   Genes: ECW_m2759

121. Glycerol 2-phosphate phosphatase (periplasmic), EC 3.1.3.19
   H2O + Glycerol 2-phosphate -> Phosphate + Glycerol  (periplasm)
   Genes: ECW_m4420

122. Fructose-1-phosphate kinase, EC 2.7.1.56
   ATP + D-Fructose 1-phosphate -> ADP + H+ + D-Fructose 1,6-bisphosphate  (cytosol)
   Genes: ECW_m2369

123. Fructoselysine 3-epimerase
   Psicoselysine <-> Fructoselysine  (cytosol)
   Genes: ECW_m3628

124. Fructoselysine Kinase
   ATP + Fructoselysine -> ADP + H+ + Fructoselysine Phosphate  (cytosol)
   Genes: ECW_m3629

125. Galactarate dehydratase, EC 4.2.1.42
   D-Galactarate -> H2O + 5-Dehydro-4-deoxy-D-glucarate  (cytosol)
   Genes: ECW_m3396

126. 5-dehydro-4-deoxyglucarate aldolase, EC 4.1.2.20
   5-Dehydro-4-deoxy-D-glucarate -> Pyruvate + 2-Hydroxy-3-oxopropanoate  (cytosol)
   Genes: ECW_m3394

127. Hydroxypyruvate isomerase, EC 5.3.1.22
   Hydroxypyruvate <-> 2-Hydroxy-3-oxopropanoate  (cytosol)
   Genes: ECW_m0580

128. Tartronate semialdehyde reductase, EC 1.1.1, 1.1.1.60
   NADH + H+ + 2-Hydroxy-3-oxopropanoate <-> NAD+ + (R)-Glycerate  (cytosol)
   Genes: ECW_m0581 or ECW_m3393

129. L-galactonate oxidoreductase, EC 1.1.1.
   NAD+ + L-Galactonate -> NADH + H+ + D-Tagaturonate  (cytosol)
   Genes: ECW_m4718

130. Glucuronate isomerase (D-galacturonate), EC 5.3.1.12
   D-Galacturonate <-> D-Tagaturonate  (cytosol)
   Genes: ECW_m3359

131. Tagaturonate reductase, EC 1.1.1.58
   NAD+ + D-Altronate <-> NADH + H+ + D-Tagaturonate  (cytosol)
   Genes: ECW_m1650

132. Galactonate dehydratase, EC 4.2.1.140, 4.2.1.6
   D-Galactonate -> H2O + 2-Dehydro-3-deoxy-D-galactonate  (cytosol)
   Genes: ECW_m3991

133. 2-dehydro-3-deoxygalactonokinase, EC 2.7.1.178, 2.7.1.58
   ATP + 2-Dehydro-3-deoxy-D-galactonate -> ADP + H+ + 2-Dehydro-3-deoxy-D-galactonate 6-phosphate  (cytosol)
   Genes: ECW_m3993

134. Aldose-1-epimerase, EC 5.1.3.3
   Beta D-Galactose -> D-Galactose  (periplasm)
   Genes: ECW_m0811

135. A-galactosidase (melibiose), EC 3.2.1.22
   H2O + Melibiose -> D-Glucose + D-Galactose  (cytosol)
   Genes: ECW_m4479

136. Galactokinase, EC 2.7.1.6
   ATP + D-Galactose <-> ADP + H+ + Alpha-D-Galactose 1-phosphate  (cytosol)
   Genes: ECW_m2202 or ECW_m0812

137. Glucarate dehydratase, EC 4.2.1.40
   D-Glucarate -> H2O + 5-Dehydro-4-deoxy-D-glucarate  (cytosol)
   Genes: ECW_m2997 or ECW_m2996

138. Glucuronate isomerase (D-glucuronate), EC 5.3.1.12
   D-Glucuronate <-> D-Fructuronate  (cytosol)
   Genes: ECW_m3359

139. Mannonate oxidoreductase, EC 1.1.1.57
   NAD+ + D-Mannonate <-> NADH + H+ + D-Fructuronate  (cytosol)
   Genes: ECW_m4680

140. Galactitol-1-phosphate dehydrogenase, EC 1.1.1.251, 1.1.1.
   NAD+ + Galactitol 1-phosphate <-> NADH + H+ + D-Tagatose 6-phosphate  (cytosol)
   Genes: ECW_m2292

141. Phosphofructokinase, EC 2.7.1.11, 2.7.1.144, 2.7.1.56
   ATP + D-Tagatose 6-phosphate -> ADP + H+ + D-Tagatose 1,6-biphosphate  (cytosol)
   Genes: ECW_m4268

142. Hydroxypyruvate reductase (NADH), EC 1.1.1.26, 1.1.1.29, 1.1.1.81
   NADH + H+ + Hydroxypyruvate -> NAD+ + (R)-Glycerate  (cytosol)
   Genes: ECW_m1141 or ECW_m3825

143. Hydroxypyruvate reductase (NADPH), EC 1.1.1, 1.1.1.79, 1.1.1.81
   H+ + NADPH + Hydroxypyruvate -> NADP+ + (R)-Glycerate  (cytosol)
   Genes: ECW_m1141 or ECW_m3825

144. Lyxose isomerase, EC 5.3.1.-
   L-Lyxose -> L-Xylulose  (cytosol)
   Genes: ECW_m4212

145. L-xylulokinase, EC 2.7.1.53
   ATP + L-Xylulose -> ADP + H+ + L-Xylulose 5-phosphate  (cytosol)
   Genes: ECW_m0061 or ECW_m3854

146. B-galactosidase, EC 3.2.1.108, 3.2.1.23
   H2O + Lactose -> D-Glucose + D-Galactose  (cytosol)
   Genes: ECW_m0422

147. B-galactosidase, EC 3.2.1.108, 3.2.1.23
   H2O + Lactose -> D-Glucose + D-Galactose  (periplasm)
   Genes: ECW_m2334

148. Malate decarboxylating oxidoreductase (decarboxylating), EC 1.1.1.83
   NAD+ + D-Malate -> NADH + CO2 + Pyruvate  (cytosol)
   Genes: ECW_m1969

149. 2-O-alpha-mannosyl-6-phosphate-D-glycerate hydrolase, EC 3.2.1.170
   H2O + 2(alpha-D-Mannosyl-6-phosphate)-D-glycerate -> (R)-Glycerate + D-Mannose 6-phosphate  (cytosol)
   Genes: ECW_m0786

150. Mannose 6-phosphate phosphatase
   H2O + D-Mannose 6-phosphate -> Phosphate + D-Mannose  (cytosol)
   Genes: ECW_m0880

151. Hexokinase (D-mannose:ATP), EC 2.7.1.1, 2.7.1.7
   ATP + D-Mannose -> ADP + H+ + D-Mannose 6-phosphate  (cytosol)

152. Phosphomannomutase, EC 5.4.2.8
   D-Mannose 1-phosphate <-> D-Mannose 6-phosphate  (cytosol)
   Genes: ECW_m2205

153. D-mannonate hydrolyase, EC 4.2.1.8
   D-Mannonate -> H2O + 2-Dehydro-3-deoxy-D-gluconate  (cytosol)
   Genes: ECW_m4679

154. 2-Oxobutanoate formate lyase, EC 2.3.1, 2.3.1.54
   CoA + 2-Oxobutanoate -> Propanoyl-CoA + Formate  (cytosol)
   Genes: (ECW_m1012 and ECW_m1013 and ECW_m2808) or (ECW_m1012 and ECW_m1013) or (ECW_m1012 and ECW_m3383)

155. Formyl-CoA Transferase, EC 2.8.3.16
   Formyl-CoA(4-) + Oxalate <-> Formate + Oxalyl-CoA  (cytosol)
   Genes: ECW_m2607

156. Oxalyl-CoA decarboxylase, EC 4.1.1.8
   H+ + Oxalyl-CoA -> CO2 + Formyl-CoA(4-)  (cytosol)
   Genes: ECW_m2606

157. Phosphoglycolate phosphatase, EC 3.1.3.18
   H2O + 2-Phosphoglycolate -> Phosphate + Glycolate  (cytosol)
   Genes: ECW_m3640

158. Glycolate oxidase
   Ubiquinone-8 + Glycolate -> Ubiquinol-8 + Glyoxylate  (cytosol)
   Genes: ECW_m3246 and ECW_m3244 and ECW_m3245

159. Glycolate oxidase
   Menaquinone 8 + Glycolate -> Menaquinol 8 + Glyoxylate  (cytosol)
   Genes: ECW_m3246 and ECW_m3244 and ECW_m3245

160. Glycolate oxidase
   2-Demethylmenaquinone 8 + Glycolate -> 2-Demethylmenaquinol 8 + Glyoxylate  (cytosol)
   Genes: ECW_m3246 and ECW_m3244 and ECW_m3245

161. Phytase (periplasm)
   6 H2O + Myo-Inositol hexakisphosphate -> 6 Phosphate + Myo-Inositol  (periplasm)
   Genes: ECW_m1091

162. Phosphopentomutase, EC 5.4.2, 5.4.2.2, 5.4.2.7
   Alpha-D-Ribose 1-phosphate <-> Alpha-D-Ribose 5-phosphate  (cytosol)
   Genes: ECW_m3635 or ECW_m4745

163. Ribose 5-phosphate phosphatase
   H2O + Alpha-D-Ribose 5-phosphate -> Phosphate + D-Ribose  (cytosol)
   Genes: ECW_m0880

164. Phosphopentomutase 2 (deoxyribose), EC 5.4.2.7
   2-Deoxy-D-ribose 1-phosphate <-> 2-Deoxy-D-ribose 5-phosphate  (cytosol)
   Genes: ECW_m4745

165. Deoxyribose-phosphate aldolase, EC 4.1.2.4
   2-Deoxy-D-ribose 5-phosphate -> Acetaldehyde + Glyceraldehyde 3-phosphate  (cytosol)
   Genes: ECW_m4743

166. Phenylpropanoate Dioxygenase, EC 1.14.12.19
   NADH + H+ + O2 + Phenylpropanoate -> NAD+ + Cis-3-(3-carboxyethyl)-3,5-cyclohexadiene-1,2-diol  (cytosol)
   Genes: ECW_m2764 and ECW_m2765 and ECW_m2766 and ECW_m2768

167. 2,3-dihydroxyphenylpropionate dehydrogenase, EC 1.3.1.87
   NAD+ + Cis-3-(3-carboxyethyl)-3,5-cyclohexadiene-1,2-diol -> NADH + H+ + 3-(2,3-Dihydroxyphenyl)propanoate  (cytosol)
   Genes: ECW_m2767

168. Ribose 1-phosphokinase
   ATP + Alpha-D-Ribose 1-phosphate -> ADP + H+ + D-Ribose 1,5-bisphosphate  (cytosol)

169. Ribose-1,5-bisphosphokinase, EC 2.7.4.23
   ATP + D-Ribose 1,5-bisphosphate -> ADP + 5-Phospho-alpha-D-ribose 1-diphosphate  (cytosol)
   Genes: ECW_m4455

170. Ribose 5-phosphate phosphatase
   H2O + Alpha-D-Ribose 5-phosphate -> Phosphate + D-Ribose  (periplasm)
   Genes: ECW_m4420

171. L-rhamnose isomerase, EC 5.3.1.14
   L-Rhamnose <-> L-Rhamnulose  (cytosol)
   Genes: ECW_m4212

172. Rhamnulokinase, EC 2.7.1.5
   ATP + L-Rhamnulose -> ADP + H+ + L-Rhamnulose 1-phosphate  (cytosol)
   Genes: ECW_m4213

173. L(+)-tartrate dehydratase, EC 4.2.1.32
   L-tartrate -> H2O + Oxaloacetate  (cytosol)
   Genes: ECW_m3328 and ECW_m3329

174. Taurine dioxygenase, EC 1.14.11.17
   O2 + 2-Oxoglutarate + Taurine -> Aminoacetaldehyde + H+ + CO2 + Succinate + Sulfite  (cytosol)
   Genes: ECW_m0442

175. Alpha,alpha-trehalase (periplasm), EC 3.2.1.28
   H2O + Trehalose -> 2 D-Glucose  (periplasm)
   Genes: ECW_m1283

176. Uridine hydrolase, EC 3.2.2.3
   H2O + Uridine -> D-Ribose + Uracil  (cytosol)
   Genes: ECW_m2363 or ECW_m0705 or ECW_m0029

177. Xylose isomerase, EC 5.3.1.5
   D-Xylose <-> D-Xylulose  (cytosol)
   Genes: ECW_m3839

178. Xylulokinase, EC 2.7.1.17
   ATP + D-Xylulose -> ADP + H+ + D-Xylulose 5-phosphate  (cytosol)
   Genes: ECW_m0061 or ECW_m3838

179. UDP-N-acetyl-D-galactosamine pyrophosphohydrolase (periplasm), EC 3.6.1.45
   H2O + UDP-N-acetyl-D-galactosamine -> 2 H+ + N-Acetyl-D-galactosamine 1-phosphate + UMP  (periplasm)
   Genes: ECW_m0552

180. N-acetyl-D-galactosamine 1-phosphatase (periplasm), EC 3.1.3.10
   H2O + N-Acetyl-D-galactosamine 1-phosphate -> Phosphate + N-Acetyl-D-galactosamine  (periplasm)

181. UDP-N-acetyl-D-glucosamine pyrophosphohydrolase (periplasm), EC 3.6.1.45
   H2O + UDP-N-acetyl-D-glucosamine -> 2 H+ + N-Acetyl-D-glucosamine 1-phosphate + UMP  (periplasm)
   Genes: ECW_m0552

182. N-acetyl-D-glucosamine 1-phosphatase (periplasm), EC 3.1.3.10
   H2O + N-Acetyl-D-glucosamine 1-phosphate -> Phosphate + N-Acetyl-D-glucosamine  (periplasm)

183. Cellobiose hydrolase, EC 3.2.1.21, 3.2.1.74
   Cellobiose -> 2 D-Glucose  (cytosol)
   Genes: ECW_m1662

184. Cellobiose hydrolase, EC 3.2.1.86
   Cellobiose 6 phosphate -> D-Glucose 6-phosphate + D-Glucose  (cytosol)
   Genes: ECW_m1662

185. 2-dehydro-D-gluconate reductase (NADH)
   NADH + H+ + 2-Dehydro-D-gluconate -> NAD+ + D-Gluconate  (cytosol)
   Genes: ECW_m3825

186. 2-dehydro-D-gluconate reductase (NADPH), EC 1.1.1.215
   H+ + NADPH + 2-Dehydro-D-gluconate -> NADP+ + D-Gluconate  (cytosol)
   Genes: ECW_m3825

187. Aldehyde dehydrogenase (phenylacetaldehyde, NAD), EC 1.2.1.39, 1.2.1.5
   H2O + NAD+ + Phenylacetaldehyde -> NADH + 2 H+ + Phenylacetic acid  (cytosol)
   Genes: ECW_m1519

188. Sucrose hydrolyzing enzyme, EC 2.4.1.10, 2.4.1.4, 2.4.1.9
   H2O + Sucrose -> D-Glucose + D-Fructose  (cytosol)
   Genes: ECW_m2596

189. Salicin hydrolase, EC 3.2.1.21
   H2O + Salicin -> D-Glucose + 2-(Hydroxymethyl)phenol  (cytosol)
   Genes: ECW_m1662

190. UDPgalactose pyrophosphohydrolase, EC 3.6.1.45
   H2O + UDPgalactose -> 2 H+ + Alpha-D-Galactose 1-phosphate + UMP  (periplasm)
   Genes: ECW_m0552

191. D-galactose 1-phosphatase, EC 3.1.3.94
   H2O + Alpha-D-Galactose 1-phosphate -> Phosphate + D-Galactose  (periplasm)
   Genes: ECW_m1112

192. UDPglucose pyrophosphohydrolase, EC 3.6.1.45, 3.6.1.8, 3.6.1.9
   H2O + UDPglucose -> 2 H+ + D-Glucose 1-phosphate + UMP  (periplasm)
   Genes: ECW_m0552

193. UDP-D-glucuronate pyrophosphohydrolase (periplasm)
   H2O + UDP-D-glucuronate -> 2 H+ + D-Glucuronate 1-phosphate + UMP  (periplasm)
   Genes: ECW_m0552

194. Glucuronate 1-phosphate phosphatase (periplasm)
   H2O + D-Glucuronate 1-phosphate -> Phosphate + D-Glucuronate  (periplasm)

195. L-fucose isomerase, EC 5.3.1.3
   D Arabinose <-> D-Ribulose  (cytosol)
   Genes: ECW_m3012

196. Gamma-glutamyl-gamma aminobutyric acid dehydrogenase, EC 1.2.1.-
   H2O + NADP+ + Gamma-glutamyl-gamma-butyraldehyde <-> 2 H+ + NADPH + Gamma-glutamyl-gamma aminobutyric acid  (cytosol)
   Genes: ECW_m1396

197. Gamma-glutamyl-gamma-aminobutyric acid hydrolase, EC 3.5.1.94
   H2O + Gamma-glutamyl-gamma aminobutyric acid -> L-Glutamate + 4-Aminobutanoate  (cytosol)
   Genes: ECW_m1394

198. Gamma glutamyl putrescine synthase, EC 6.3.1.11
   L-Glutamate + Putrescine + ATP -> ADP + Phosphate + H+ + Gamma-glutamyl-putrescine  (cytosol)
   Genes: ECW_m1393

199. Gamma glutamyl putrescine oxidase
   H2O + O2 + Gamma-glutamyl-putrescine -> Ammonium + Hydrogen peroxide + Gamma-glutamyl-gamma-butyraldehyde  (cytosol)
   Genes: ECW_m1397